Alternate Carbon Metabolism in an organism or community that the file does not name
Subsystem of iDR741 (mbglab/DR_3C_analysis), a genome-scale metabolic model of an organism or community that the file does not name. It holds 10 reactions and 10 genes.
The model file names no subsystems; reactions are grouped by the subsystem or pathway that their identifiers have in BiGG, VMH, KEGG or MetaCyc, so a group may be only a fragment of its pathway.

- Glycolate + Ubiquinone-8 → Glyoxalate + Ubiquinol-8 in the cytosol. Glycolate oxidase, encoded by DR_RS08835 and DR_RS08840 and DR_RS08845. MetaNetX MNXR100339.
- Glycolate + Menaquinone 8 → Glyoxalate + Menaquinol 8 in the cytosol. Glycolate oxidase, encoded by DR_RS08835 and DR_RS08840 and DR_RS08845. MetaNetX MNXR100340.
- ATP + D-Fructose → ADP + H+ + D-fructose-6-phosphate in the cytosol. ATP:D-fructose 6-phosphotransferase (EC 2.7.1.1, 2.7.1.4), encoded by DR_RS03770. Rhea 16128; KEGG R00760; MetaNetX MNXR138514.
- D-mannose-6-phosphate ⇌ D-fructose-6-phosphate in the cytosol. D-mannose-6-phosphate aldose-ketose-isomerase (EC 5.3.1.8), encoded by DR_RS13815. Rhea 12359; KEGG R00772; MetaNetX MNXR138575.
- H2O + Maltohexaose ⇌ D-Glucose + Maltopentaose in the cytosol. Maltodextrin glucosidase (maltohexaose), encoded by DR_RS03750 and DR_RS07065. MetaNetX MNXR140394, MNXR138617.
- H2O + Maltopentaose ⇌ D-Glucose + Maltotetraose in the cytosol. Maltodextrin glucosidase (maltopentaose), encoded by DR_RS03750 and DR_RS07065. MetaNetX MNXR138616, MNXR140393.
- Phosphate + Maltopentaose ⇌ Glucose-1-phosphate + Maltotetraose in the cytosol. Maltodextrin phosphorylase (maltopentaose), encoded by DR_RS11270. MetaNetX MNXR140396, MNXR138619.
- Phosphate + Maltohexaose ⇌ Glucose-1-phosphate + Maltopentaose in the cytosol. Maltodextrin phosphorylase (maltohexaose), encoded by DR_RS11270. MetaNetX MNXR140397, MNXR138620.
- H2O + Glycerone-phosphate → Phosphate + Glycerone in the cytosol. Glycerone phosphate phosphohydrolase (alkaline optimum) (EC 3.1.3.1, 3.1.3.2), encoded by DR_RS15680 and DR_RS03410. Rhea 51729, 51731; KEGG R01010; MetaNetX MNXR95764.
- Glycolate + 2-Demethylmenaquinone 8 → Glyoxalate + 2-Demethylmenaquinol 8 in the cytosol. Glycolate oxidase, encoded by DR_RS08835 and DR_RS08840 and DR_RS08845. MetaNetX MNXR100341.